One subsystem of AGORA2 Enterococcus faecium VAN 332, a genome-scale metabolic model of Enterococcus faecium VAN 332, version 2.01: 7 reactions and 6 genes.

- L-Aspartate 4-semialdehyde + Pyruvate <-> 4-hydroxy-tetrahydrodipicolinate + H2O + H+ in the cytosol. 4-hydroxy-tetrahydrodipicolinate synthase, encoded by 1157468.3.852.peg.
- 4-hydroxy-tetrahydrodipicolinate + H+ + NADH <-> H2O + NAD+ + 2,3,4,5-Tetrahydrodipicolinate in the cytosol. 4-hydroxy-tetrahydrodipicolinate reductase, encoded by 1157468.3.853.peg.
- L-glutamate + H2O + H+ + 2,3,4,5-Tetrahydrodipicolinate -> LL-2,6-Diaminoheptanedioate + 2-Oxoglutarate in the cytosol. L,L-diaminopimelate aminotransferase (irreversible), encoded by 1157468.3.854.peg.
- LL-2,6-Diaminoheptanedioate <-> meso-2,6-Diaminoheptanedioate in the cytosol. diaminopimelate epimerase (EC 5.1.1.7), encoded by SKU_RS08280.
- 2-Oxoglutarate + N6-Acetyl-LL-2,6-diaminoheptanedioate <-> N Acetyl L 2 amino 6 oxopimelate + L-glutamate in the cytosol. Acetyl-L,L-diaminopimelate aminotransferase (EC 2.6.1.-), encoded by 1157468.3.857.peg.
- H2O + N6-Acetyl-LL-2,6-diaminoheptanedioate -> LL-2,6-Diaminoheptanedioate + Acetate in the cytosol. N-acetyl-L,L-diaminopimelate deacetylase irreversible, encoded by 1157468.3.851_17.peg.
- H+ + L-lysine -> 1,5-Diaminopentane + CO2 in the cytosol. lysine decarboxylase (EC 4.1.1.18), no gene assigned.

Genes: 1157468.3.854.peg, 1157468.3.853.peg, 1157468.3.852.peg, 1157468.3.857.peg, 1157468.3.851_17.peg, SKU_RS08280

Subsystem: Lysine metabolism